# De Novo Triacylglycerol Biosynthesis TG(16:0/20:5(5Z,8Z,11Z,14Z,17Z)/20:5(5Z,8Z,11Z,14Z,17Z)) (SMP0085843, PW086862)

Organism: Caenorhabditis elegans
Category: Metabolic

## Steps
1. NADH + Dihydroxyacetone phosphate + Hydrogen Ion => NAD + Glycerol 3-phosphate; enzyme: Glycerol-3-phosphate dehydrogenase [NAD(+)], cytoplasmic (gpdh-2)
2. Palmityl-CoA + Glycerol 3-phosphate => Coenzyme A + LPA(16:0/0:0); enzyme: Probable glycerol-3-phosphate acyltransferase, mitochondrial (acl-6)
3. Transport: LPA(16:0/0:0) [Mitochondrial Outer Membrane] => LPA(16:0/0:0) [Endoplasmic Reticulum Membrane]
4. Eicosapentaenoyl-CoA + LPA(16:0/0:0) => Coenzyme A + PA(16:0/20:5(5Z,8Z,11Z,14Z,17Z)); enzyme: Putative 1-acyl-sn-glycerol-3-phosphate acyltransferase acl-1 (acl-1)
5. Water + PA(16:0/20:5(5Z,8Z,11Z,14Z,17Z)) => DG(16:0/20:5(5Z,8Z,11Z,14Z,17Z)/0:0) + Phosphate; enzyme: LiPIN (Mammalian lipodystrophy associated) homolog (lpin-1)
6. Eicosapentaenoyl-CoA + DG(16:0/20:5(5Z,8Z,11Z,14Z,17Z)/0:0) => Coenzyme A + TG(16:0/20:5(5Z,8Z,11Z,14Z,17Z)/20:5(5Z,8Z,11Z,14Z,17Z)); enzyme: O-acyltransferase (mboa-2)

## Linked pathways
Glycolysis via Dihydroxyacetone phosphate

## Proteins
Probable glycerol-3-phosphate dehydrogenase 2 (gpdh-2, P34517); O-acyltransferase (mboa-2, Q9NCE1); LiPIN (Mammalian lipodystrophy associated) homolog (lpin-1, Q9XXT5); Putative 1-acyl-sn-glycerol-3-phosphate acyltransferase acl-1 (acl-1, Q93841); Probable glycerol-3-phosphate acyltransferase, mitochondrial (acl-6, Q22949)

## Metabolites
Coenzyme A; DG(16:0/20:5(5Z,8Z,11Z,14Z,17Z)/0:0); Dihydroxyacetone phosphate; Eicosapentaenoyl-CoA; Glycerol 3-phosphate; Hydrogen Ion; LPA(16:0/0:0); NAD; NADH; PA(16:0/20:5(5Z,8Z,11Z,14Z,17Z)); Palmityl-CoA; Phosphate; TG(16:0/20:5(5Z,8Z,11Z,14Z,17Z)/20:5(5Z,8Z,11Z,14Z,17Z)); Water

## Summary
A triglyceride (TG, triacylglycerol, TAG, or triacylglyceride) is an ester derived from glycerol and three fatty acids. Triglycerides are the main constituents of body fat in humans and other animals, as well as vegetable fat (Wikipedia). De novo biosynthesis of triglycerides is also known as the phosphatidic acid pathway. All membrane-localized enzymes are coloured dark green in the image. First, dihydroxyacetone phosphate (or glycerone phosphate) from glycolysis is used by the cytoplasmic enzyme glycerol-3-phosphate dehydrogenase [NAD(+)] to synthesize sn-glycerol 3-phosphate. Second, the mitochondrial outer membrane enzyme glycerol-3-phosphate acyltransferase esterifies an acyl-group to the sn-1 position of sn-glycerol 3-phosphate to form 1-acyl-sn-glycerol 3-phosphate (lysophosphatidic acid or LPA). The next three steps are localized to the endoplasmic reticulum membrane. The enzyme 1-acyl-sn-glycerol-3-phosphate acyltransferase converts LPA into phosphatidic acid (1,2-diacyl-sn-glycerol 3-phosphate) by esterifying an acyl-group to the sn-2 position of the glycerol backbone. Next, phosphatidate phosphatase catalyzes the conversion of phosphatidic acid into diacylglycerol. Last, the enzyme diacylglycerol O-acyltransferase synthesizes triacylglycerol from diacylglycerol and a fatty acyl-CoA.

## References
PMID 8944226, PMID 28978773, PMID 26121959